Pathway: Tyrosine metabolism - Azospirillum sp. TSH58
KEGG pathway azt00350
Organism: Azospirillum sp. TSH58 (Prokaryotes > Bacteria > Alphaproteobacteria > Azospirillum)
Genes are placed on KEGG's reference pathway by orthology. The organism may not use every step.
Only part of this genome's gene assignments is listed here.
Class: Metabolism > Amino acid metabolism

Reactions
* L-Tyrosine <=> 3-(4-Hydroxyphenyl)pyruvate. L-Tyrosine + 2-Oxoglutarate <=> 3-(4-Hydroxyphenyl)pyruvate + L-Glutamate (R00734, EC 2.6.1.1, 2.6.1.9). Catalysed by aspartate aminotransferase: TSH58p_09055; histidinol-phosphate aminotransferase: TSH58p_04325, TSH58p_28800.
* 2-Hydroxy-5-carboxymethylmuconate semialdehyde <=> 5-Carboxymethyl-2-hydroxymuconate. 2-Hydroxy-5-carboxymethylmuconate semialdehyde + NAD+ + H2O <=> 5-Carboxymethyl-2-hydroxymuconate + NADH + H+ (R04418, EC 1.1.1.312). Catalysed by 2-hydroxy-4-carboxymuconate semialdehyde hemiacetal dehydrogenase: TSH58p_32540.
* 3-Fumarylpyruvate => Pyruvate + Fumarate. 3-Fumarylpyruvate + H2O <=> Fumarate + Pyruvate (R01085, EC 3.7.1.20). Catalysed by fumarylpyruvate hydrolase: TSH58p_10825.
* 2-Hydroxy-5-carboxymethylmuconate semialdehyde <=> 5-Carboxymethyl-2-hydroxymuconate. 2-Hydroxy-5-carboxymethylmuconate semialdehyde + NADP+ + H2O <=> 5-Carboxymethyl-2-hydroxymuconate + NADPH + H+ (R04419, EC 1.1.1.312). Catalysed by 2-hydroxy-4-carboxymuconate semialdehyde hemiacetal dehydrogenase: TSH58p_32540.
* Succinate semialdehyde => Succinate. Succinate semialdehyde + NAD+ + H2O <=> Succinate + NADH + H+ (R00713, EC 1.2.1.16). Catalysed by succinate-semialdehyde dehydrogenase / glutarate-semialdehyde dehydrogenase: TSH58p_16950, TSH58p_24630.
* Succinate semialdehyde => Succinate. Succinate semialdehyde + NADP+ + H2O <=> Succinate + NADPH + H+ (R00714, EC 1.2.1.16, 1.2.1.79). Catalysed by succinate-semialdehyde dehydrogenase / glutarate-semialdehyde dehydrogenase: TSH58p_16950, TSH58p_24630.
* (R)-3-(4-Hydroxyphenyl)lactate <=> 3-(4-Hydroxyphenyl)pyruvate. (R)-3-(4-Hydroxyphenyl)lactate + NAD+ <=> 3-(4-Hydroxyphenyl)pyruvate + NADH + H+ (R03337, EC 1.1.1.237). Catalysed by hydroxycarboxylate dehydrogenase B: TSH58p_29005.
* (R)-3-(4-Hydroxyphenyl)lactate <=> 3-(4-Hydroxyphenyl)pyruvate. (R)-3-(4-Hydroxyphenyl)lactate + NADP+ <=> 3-(4-Hydroxyphenyl)pyruvate + NADPH + H+ (R03339, EC 1.1.1.237). Catalysed by hydroxycarboxylate dehydrogenase B: TSH58p_29005.
* 3,4-Dihydroxyphenylethyleneglycol <=> 3,4-Dihydroxymandelaldehyde. 3,4-Dihydroxyphenylethyleneglycol + NAD+ <=> 3,4-Dihydroxymandelaldehyde + NADH + H+ (R04880, EC 1.1.1.1). Catalysed by S-(hydroxymethyl)glutathione dehydrogenase / alcohol dehydrogenase: TSH58p_27700; acetaldehyde dehydrogenase / alcohol dehydrogenase: TSH58p_20000; alcohol dehydrogenase, propanol-preferring: TSH58p_31960.
